A KEGG organism pathway
Organism: Chlamydia psittaci 08DC60 (Prokaryotes > Bacteria > Chlamydiota > Chlamydia)
Projected from a reference pathway through KEGG orthologs, so not all of it need apply to this organism.

[Reaction sequence 1 (genes listed for only part of it)]
1. UDP-N-acetyl-alpha-D-glucosamine => UDP-3-O-(3-hydroxytetradecanoyl)-N-acetylglucosamine. (3R)-3-Hydroxytetradecanoyl-[acyl-carrier protein] + UDP-N-acetyl-alpha-D-glucosamine <=> Acyl-carrier protein + UDP-3-O-(3-hydroxytetradecanoyl)-N-acetylglucosamine (R04567, EC 2.3.1.129). Catalysed by UDP-N-acetylglucosamine acyltransferase: lpxA (CPS0D_0102).
2. UDP-3-O-(3-hydroxytetradecanoyl)-N-acetylglucosamine => UDP-3-O-(3-hydroxytetradecanoyl)-D-glucosamine. UDP-3-O-(3-hydroxytetradecanoyl)-N-acetylglucosamine + H2O <=> UDP-3-O-(3-hydroxytetradecanoyl)-D-glucosamine + Acetate (R04587, EC 3.5.1.108). Catalysed by UDP-3-O-[3-hydroxymyristoyl] N-acetylglucosamine deacetylase: lpxC (CPS0D_0100).
3. UDP-3-O-(3-hydroxytetradecanoyl)-D-glucosamine => UDP-2,3-bis(3-hydroxytetradecanoyl)glucosamine. UDP-3-O-(3-hydroxytetradecanoyl)-D-glucosamine + (3R)-3-Hydroxytetradecanoyl-[acyl-carrier protein] <=> UDP-2,3-bis(3-hydroxytetradecanoyl)glucosamine + Acyl-carrier protein (R04550, EC 2.3.1.191). Catalysed by UDP-3-O-[3-hydroxymyristoyl] glucosamine N-acyltransferase: lpxD (CPS0D_0527).
4. UDP-2,3-bis(3-hydroxytetradecanoyl)glucosamine => Lipid X. Reaction R04549. No gene is listed for this step.
5. UDP-2,3-bis(3-hydroxytetradecanoyl)glucosamine + Lipid X => Lipid A disaccharide. UDP-2,3-bis(3-hydroxytetradecanoyl)glucosamine + Lipid X <=> UDP + Lipid A disaccharide (R04606, EC 2.4.1.182). Catalysed by lipid-A-disaccharide synthase: lpxB (CPS0D_0857).
6. Lipid A disaccharide => 2,3,2'3'-Tetrakis(3-hydroxytetradecanoyl)-D-glucosaminyl-1,6-beta-D-glucosamine 1,4'-bisphosphate. ATP + Lipid A disaccharide <=> ADP + 2,3,2'3'-Tetrakis(3-hydroxytetradecanoyl)-D-glucosaminyl-1,6-beta-D-glucosamine 1,4'-bisphosphate (R04657, EC 2.7.1.130). Catalysed by tetraacyldisaccharide 4'-kinase: lpxK (CPS0D_0245).
7. 2,3,2'3'-Tetrakis(3-hydroxytetradecanoyl)-D-glucosaminyl-1,6-beta-D-glucosamine 1,4'-bisphosphate => 3-Deoxy-D-manno-octulosonyl-lipid IV(A). 2,3,2'3'-Tetrakis(3-hydroxytetradecanoyl)-D-glucosaminyl-1,6-beta-D-glucosamine 1,4'-bisphosphate + CMP-3-deoxy-D-manno-octulosonate <=> 3-Deoxy-D-manno-octulosonyl-lipid IV(A) + CMP (R04658, EC 2.4.99.12). Catalysed by 3-deoxy-D-manno-octulosonic-acid transferase: CPS0D_0660.
8. 3-Deoxy-D-manno-octulosonyl-lipid IV(A) => KDO2-lipid IVA. 3-Deoxy-D-manno-octulosonyl-lipid IV(A) + CMP-3-deoxy-D-manno-octulosonate <=> KDO2-lipid IVA + CMP (R05074, EC 2.4.99.13). Catalysed by 3-deoxy-D-manno-octulosonic-acid transferase: CPS0D_0660.
9. KDO2-lipid IVA => Lauroyl-KDO2-lipid IV(A). Dodecanoyl-[acyl-carrier protein] + KDO2-lipid IVA <=> Lauroyl-KDO2-lipid IV(A) + Acyl-carrier protein (R05146, EC 2.3.1.241). Catalysed by Kdo2-lipid IVA lauroyltransferase/acyltransferase: CPS0D_0730.
10. Lauroyl-KDO2-lipid IV(A) => KDO2-lipid A. Reaction R05075. No gene is listed for this step.

[Further reactions]
- Octadecanoyl-[acyl-carrier protein] + H. pylori KDO2-lipid IVA <=> Stearoyl-KDO2-lipid IVA + Acyl-carrier protein (R12193, EC 2.3.1.-). Catalysed by Kdo2-lipid IVA lauroyltransferase/acyltransferase: CPS0D_0730.
- 3-Deoxy-D-manno-octulosonyl-lipid IV(A) + CMP-3-deoxy-D-manno-octulosonate <=> Di[3-deoxy-D-manno-octulosonyl]-lipid IV(A) + CMP (R06285, EC 2.4.99.13). Catalysed by 3-deoxy-D-manno-octulosonic-acid transferase: CPS0D_0660.

Name of this pathway: Lipopolysaccharide biosynthesis - Chlamydia psittaci 08DC60
KEGG pathway cht00540
Class: Metabolism > Glycan biosynthesis and metabolism
